2702.93 (emmamglass/bacterialvaginosis_interactions): Ubiquinone and other terpenoid-quinone biosynthesis
Organism: Gardnerella vaginalis
8 reactions and 6 genes.
The model file names no subsystems; reactions are grouped by the subsystem or pathway that their identifiers have in BiGG, VMH, KEGG or MetaCyc, so a group may be only a fragment of its pathway.
The model names genes by KEGG entries, such as bgx:ESN35_02905. These are probably homologs, not this organism's own genes.

- L-Tyrosine + 2-Oxoglutarate <=> L-Glutamate + p-hydroxyphenylpyruvate in the cytosol. Tyrosine Transaminase (EC 2.6.1.1, 2.6.1.5, 2.6.1.57), encoded by bgx:ESN35_02905 or bgx:ESN35_09405 or mdv:C5Q96_00430.
- 1-4-Dihydroxy-2-naphthoate + Phytyl diphosphate => Demethylphylloquinone + CO2 + PPi + 2 H+ in the cytosol. rxn04673 (EC 2.5.1.-), encoded by bpsc:BBPC_0404.
- S-Adenosyl-L-methionine + Demethylphylloquinone => Vitamin K1 + S-Adenosyl-homocysteine + H+ in the cytosol. rxn04674 (EC 2.1.1.163), encoded by stf:Ssal_02068.
- 2-Polyprenyl-6-methoxy-1,4-benzoquinone + S-Adenosyl-L-methionine <=> 2-Polyprenyl-3-methyl-6-methoxy-1,4-benzoquinone + S-Adenosyl-homocysteine + H+ in the cytosol. R08774 (EC 2.1.1.201), encoded by stf:Ssal_02068.
- S-Adenosyl-L-methionine + 2dmmq7 <=> S-Adenosyl-homocysteine + H+ + mql7 in the cytosol. S-Adenosyl-L-Methione:Demethylmenaquinone Methyltransferase (EC 2.1.1.163), encoded by stf:Ssal_02068.
- Demethylmenaquinol + S-Adenosyl-L-methionine <=> S-Adenosyl-homocysteine + H+ + Menaquinol in the cytosol. S-adenosyl-L-methione:demethylmenaquinol methyltransferase (EC 2.1.1.163), encoded by stf:Ssal_02068.
- mql7 + NADH + H+ <=> Menaquinol + NAD in the cytosol. Nadh:Menaquinone Oxidoreductase (EC 1.6.5.2), encoded by rsp:RSP_3025.
- 2-Octaprenyl-6-methoxy-1,4-benzoquinone + S-Adenosyl-L-methionine => 2-Octaprenyl-3-methyl-6-methoxy-1,4-benzoquinone + S-Adenosyl-homocysteine + H+ in the cytosol. rxn03397_c (EC 2.1.1.201), encoded by stf:Ssal_02068.